One subsystem of AGORA 1.03 Burkholderiales bacterium 1_1_47, a genome-scale metabolic model of Burkholderiales bacterium 1_1_47: 18 reactions and 19 genes.

1. 3-deoxy-D-manno-octulosonic-acid 8-phosphate synthease, reversible
   D-Arabinose 5-phosphate + Water + Phosphoenolpyruvate <-> 3-Deoxy-D-manno-octulosonate 8-phosphate + hydrogenphosphate  (cytosol)
   Genes: 469610.4.peg.1728

2. 3-deoxy-manno-octulosonate-8-phosphatase, EC 3.1.3.45
   Water + 3-Deoxy-D-manno-octulosonate 8-phosphate -> 3-Deoxy-D-manno-2-octulosonate + hydrogenphosphate  (cytosol)
   Genes: 469610.4.peg.138

3. 3-deoxy-manno-octulosonate cytidylyltransferase, EC 2.7.7.38
   CTP + 3-Deoxy-D-manno-2-octulosonate -> CMP-3-deoxy-D-manno-octulosonate + Diphosphate  (cytosol)
   Genes: 469610.4.peg.1634

4. 3-deoxy-D-manno-octulosonic acid transferase
   CMP-3-deoxy-D-manno-octulosonate + KDO-lipid IV(A) <-> CMP + proton + KDO(2)-lipid IV(A)  (cytosol)
   Genes: 469610.4.peg.101

5. Endotoxin Synthesis (lauroyl transferase), EC 2.3.1.241
   Dodecanoyl-ACP (n-C12:0ACP) + KDO(2)-lipid IV(A) -> acyl carrier protein + KDO(2)-lipid IV(A) with laurate  (cytosol)
   Genes: 469610.4.peg.169

6. 3-deoxy-D-manno-octulosonic acid transferase, EC 2.4.99.12
   CMP-3-deoxy-D-manno-octulosonate + 2,3,23-Tetrakis(beta-hydroxymyristoyl)-D-glucosaminyl-1,6-beta-D-glucosamine 1,4-bisphosphate -> CMP + proton + KDO-lipid IV(A)  (cytosol)
   Genes: 469610.4.peg.101

7. sedoheptulose 7-phosphate isomerase (reversible)
   Sedoheptulose 7-phosphate <-> D-Glycero-D-manno-heptose 7-phosphate  (cytosol)
   Genes: 469610.4.peg.377

8. D-glycero-D-manno-heptose 7-phosphate kinase
   ATP + D-Glycero-D-manno-heptose 7-phosphate -> ADP + D-Glycero-D-manno-heptose 1,7-bisphosphate + proton  (cytosol)
   Genes: 469610.4.peg.104 and 469610.4.peg.107

9. D-glycero-D-manno-heptose 1,7-bisphosphate phosphatase
   D-Glycero-D-manno-heptose 1,7-bisphosphate + Water -> D-Glycero-D-manno-heptose 1-phosphate + hydrogenphosphate  (cytosol)
   Genes: 469610.4.peg.106

10. D-glycero-D-manno-hepose 1-phosphate adenyltransferase, EC 2.7.7.70
   ATP + D-Glycero-D-manno-heptose 1-phosphate + proton -> ADP-D-glycero-D-manno-heptose + Diphosphate  (cytosol)
   Genes: 469610.4.peg.104 and 469610.4.peg.107

11. ADP-D-glycero-D-manno-heptose epimerase, EC 5.1.3.20
   ADP-D-glycero-D-manno-heptose -> ADP-L-glycero-D-manno-heptose  (cytosol)
   Genes: 469610.4.peg.105

12. heptosyltransferase I (LPS core synthesis), EC 2.4
   ADP-L-glycero-D-manno-heptose + KDO(2)-lipid (A) -> ADP + proton + heptosyl-kdo2-lipidA  (cytosol)
   Genes: 469610.4.peg.102

13. dTDP-4-dehydrorhamnose reductase, reversible
   dTDP-4-dehydro-6-deoxy-L-mannose(2-) + proton + Nicotinamide adenine dinucleotide phosphate - reduced <-> dTDP-L-rhamnose + Nicotinamide adenine dinucleotide phosphate  (cytosol)
   Genes: 469610.4.peg.702 or (469610.4.peg.835 and 469610.4.peg.837)

14. UDP-3-O-acetylglucosamine deacetylase, EC 3.5.1.108
   Water + UDP-3-O-(3-hydroxytetradecanoyl)-N-acetylglucosamine -> acetate + UDP-3-O-(3-hydroxytetradecanoyl)-D-glucosamine  (cytosol)
   Genes: 469610.4.peg.2160

15. UDP-3-O-(3-hydroxymyristoyl)glucosamine acyltransferase, EC 2.3.1.191
   (R)-3-Hydroxytetradecanoyl-[acyl-carrier protein] + UDP-3-O-(3-hydroxytetradecanoyl)-D-glucosamine -> acyl carrier protein + proton + UDP-2,3-bis(3-hydroxytetradecanoyl)glucosamine  (cytosol)
   Genes: 469610.4.peg.1988

16. Lipid A disaccaride synthase, EC 2.4.1.182
   2,3-Bis(3-hydroxytetradecanoyl)-beta-D-glucosaminyl 1-phosphate + UDP-2,3-bis(3-hydroxytetradecanoyl)glucosamine -> proton + Lipid A Disaccharide + UDP  (cytosol)
   Genes: 469610.4.peg.1991

17. Tetraacyldisaccharide 4kinase, EC 2.7.1.130
   ATP + Lipid A Disaccharide -> ADP + proton + 2,3,23-Tetrakis(beta-hydroxymyristoyl)-D-glucosaminyl-1,6-beta-D-glucosamine 1,4-bisphosphate  (cytosol)
   Genes: 469610.4.peg.1636

18. UDP-sugar hydrolase, EC 3.6.1.54
   Water + UDP-2,3-bis(3-hydroxytetradecanoyl)glucosamine -> 2 proton + 2,3-Bis(3-hydroxytetradecanoyl)-beta-D-glucosaminyl 1-phosphate + UMP  (cytosol)
   Genes: 469610.4.peg.431

Genes: 469610.4.peg.105, 469610.4.peg.101, 469610.4.peg.169, 469610.4.peg.104, 469610.4.peg.107, 469610.4.peg.106, 469610.4.peg.102, 469610.4.peg.1634, 469610.4.peg.138, 469610.4.peg.1728, 469610.4.peg.1991, 469610.4.peg.377, 469610.4.peg.702, 469610.4.peg.835, 469610.4.peg.837, 469610.4.peg.1636, 469610.4.peg.1988, 469610.4.peg.2160, 469610.4.peg.431

Subsystem: Lipopolysaccharide biosynthesis